One subsystem of AGORA2 Escherichia coli KTE204, a genome-scale metabolic model of Escherichia coli KTE204, version 2.01: 29 reactions and 34 genes.

- chorismate + L-glutamine → 4-amino-4-deoxychorismate + L-glutamate in the cytosol. 4-amino-4-deoxychorismate synthase (EC 2.6.1.85), encoded by 1181750.3.1772_22.peg or 1181750.3.3649_21.peg.
- 4-amino-4-deoxychorismate → 4-Aminobenzoate + H+ + Pyruvate in the cytosol. 4-aminobenzoate synthase (EC 4.1.3.38), encoded by 1181750.3.997.peg.
- 2-Amino-4-hydroxy-6-hydroxymethyl-7,8-dihydropteridine + 4-Aminobenzoate → Dihydropteroate + H2O in the cytosol. dihydropteroate synthase (EC 2.5.1.15), encoded by (A15I_RS07575 or WP_000764731.1) or WP_000445212.1.
- ATP + Dihydropteroate + L-glutamate → ADP + 7,8-Dihydrofolate + H+ + phosphate in the cytosol. dihydrofolate synthase (EC 6.3.2.12), encoded by 1181750.3.2253_11_19.peg.
- 7,8-Dihydrofolate + NADP+ ⇌ Folate + NADPH in the cytosol. dihydrofolate reductase (EC 1.5.1.3), encoded by A15I_RS16645 or (A15I_RS0126075 or WP_000624375.1 or A15I_RS0125335).
- 7,8-Dihydrofolate + H+ + NADPH ⇌ NADP+ + 5,6,7,8-Tetrahydrofolate in the cytosol. Dihydrofolate Reductase (EC 1.5.1.3), encoded by 1181750.3.2569_12.peg or 1181750.3.4921_12.peg.
- 5-formyltetrahydrofolate(2-) + L-glutamate ⇌ H+ + N-Formyl-L-glutamate + 5,6,7,8-Tetrahydrofolate in the cytosol. 5-Formyltetrahydrofolate:L-glutamate N-formiminotransferase, encoded by A15I_RS07085 or WP_000004443.1.
- ATP + L-glutamate + 5,6,7,8-Tetrahydrofolate → ADP + H+ + phosphate + Tetrahydrofolyl-[Glu](2) in the cytosol. TetrahydrofolateL-glutamate gamma-ligase (ADP-forming) (EC 6.3.2.17), encoded by 1181750.3.2253_11_19.peg.
- 5-Formiminotetrahydrofolate + L-glutamate ⇌ N-Formimidoyl-L-glutamate + H+ + 5,6,7,8-Tetrahydrofolate in the cytosol. Glutamate formiminotransferase (EC 2.1.2.5) @ Glutamate formyltransferase, encoded by WP_000004443.1 or A15I_RS07085.
- Glycine + NAD+ + 5,6,7,8-Tetrahydrofolate → CO2 + 5,10-Methylenetetrahydrofolate + NADH + Ammonium in the cytosol. Glycine Cleavage System (EC 2.1.2.10), encoded by A15I_RS12520 or WP_001028614.1.
- 5-Methyltetrahydrofolate + NADP+ ⇌ 2 H+ + 5,10-Methylenetetrahydrofolate + NADPH in the cytosol. methylenetetrahydrofolate reductase NADPH2 (EC 1.5.1.20), encoded by WP_000007512.1 or A15I_RS03445.
- 5,10-Methylenetetrahydrofolate + NADP+ ⇌ 5,10-Methenyltetrahydrofolate + NADPH in the cytosol. Methylenetetrahydrofolate Dehydrogenase (NADP) (EC 1.5.1.5), encoded by A15I_RS22270 and A15I_RS22270.
- 5-formyltetrahydrofolate(2-) + H+ ⇌ H2O + 5,10-Methenyltetrahydrofolate in the cytosol. aminomethyltransferase, encoded by WP_001028614.1 or A15I_RS12520.
- H2O + 5,10-Methenyltetrahydrofolate ⇌ 10-Formyltetrahydrofolate + H+ in the cytosol. Methenyltetrahydrofolate Cyclohydrolase (EC 3.5.4.9), encoded by A15I_RS22270 and A15I_RS22270.
- 10-Formyltetrahydrofolate + ATP + 4 L-glutamate → 10-formyltetrahydrofolate-[Glu](5) + ADP + 3 H2O + H+ + phosphate in the cytosol. Folylpolyglutamate Synthetase (10Fthf) (EC 6.3.2.17), encoded by A15I_RS13300 and A15I_RS13300.
- 10-Formyltetrahydrofolate + H2O → Formate + H+ + 5,6,7,8-Tetrahydrofolate in the cytosol. formyltetrahydrofolate deformylase (EC 3.5.1.10), encoded by A15I_RS18105 or WP_000555849.1.
- N2-Formyl-N1-(5-phospho-D-ribosyl)glycinamide + 2 H+ + 5,6,7,8-Tetrahydrofolate ⇌ N1-(5-Phospho-D-ribosyl)glycinamide + H2O + 5,10-Methenyltetrahydrofolate in the cytosol. rxn03005, encoded by A15I_RS12520 or WP_001028614.1.
- 2-Amino-4-hydroxy-6-hydroxymethyl-7,8-dihydropteridine diphosphate + 4-Aminobenzoate → Dihydropteroate + Diphosphate in the cytosol. dihydropteroate synthase (EC 2.5.1.15), encoded by 1181750.3.3492.peg.
- 7,8-dihydroneopterin 3-triphosphate(4-) + 3 H2O → Dihydroneopterin + 2 H+ + 3 phosphate in the cytosol. alkaline phosphatase (Dihydroneopterin) (EC 3.1.3.1), encoded by A15I_RS23000 or WP_000814390.1.
- Dihydroneopterin → 2-Amino-4-hydroxy-6-hydroxymethyl-7,8-dihydropteridine + glycolaldehyde in the cytosol. dihydroneopterin aldolase (EC 4.1.2.25), encoded by 1181750.3.3372_7.peg.
- 2-Amino-4-hydroxy-6-hydroxymethyl-7,8-dihydropteridine + ATP → 2-Amino-4-hydroxy-6-hydroxymethyl-7,8-dihydropteridine diphosphate + AMP + H+ in the cytosol. 2-amino-4-hydroxy-6-hydroxymethyldihydropteridine diphosphokinase (EC 2.7.6.3), encoded by 1181750.3.5015.peg.
- meso-2,6-Diaminoheptanedioate + H2O + NADP+ ⇌ H+ + L-2-Amino-6-oxopimelate + NADPH + Ammonium in the cytosol. Meso-diaminopimelate D-dehydrogenase (EC 1.4.1.16), encoded by 1181750.3.2761.peg.
- 7,8-dihydroneopterin 3-triphosphate(4-) + H2O → Dihydroneopterin monophosphate + H+ + Diphosphate in the cytosol. Dihydroneopterin triphosphate pyrophosphatase (EC 3.6.1.-), no gene assigned.
- Dihydroneopterin monophosphate + H2O → Dihydroneopterin + phosphate in the cytosol. Dihydroneopterin monophosphate dephosphorylase (EC 3.6.1.-), no gene assigned.
- 5-formyltetrahydrofolate(2-) + ATP → ADP + 5,10-Methenyltetrahydrofolate + phosphate in the cytosol. 5-Formethyltetrahydrofolate Cyclo-Ligase (EC 6.3.3.2), encoded by A15I_RS10455 or WP_000192751.1.
- GTP + H2O → Formamidopyrimidine nucleoside triphosphate in the cytosol. GTP 7, 8-8, 9-Dihydrolase (EC 3.5.4.16), encoded by A15I_RS14100 or (A15I_RS05010 or WP_001065715.1).
- Formamidopyrimidine nucleoside triphosphate + H2O → 2,5-Diaminopyrimidine nucleoside triphosphate + Formate + H+ in the cytosol. Formamidopyrimidine Nucleoside Triphosphate 7, 8-8, 9-Dihydrolase (EC 3.5.4.16), encoded by A15I_RS14100 or (A15I_RS05010 or WP_001065715.1).
- 2,5-Diaminopyrimidine nucleoside triphosphate → 2,5-Diamino-6-(5-triphosphoryl-3,4-trihydroxy-2-oxopentyl)- amino-4-oxopyrimidine in the cytosol. GTP 7, 8-8, 9-Dihydrolase (EC 3.5.4.16), encoded by A15I_RS14100 or (A15I_RS05010 or WP_001065715.1).
- 7,8-dihydroneopterin 3-triphosphate(4-) + H2O → 2,5-Diamino-6-(5-triphosphoryl-3,4-trihydroxy-2-oxopentyl)- amino-4-oxopyrimidine in the cytosol. 2-Amino-4-Hydroxy-6- (Erythro-1, 2, 3-Trihydroxypropyl) Dihydropteridine Triphosphate 7, 8-8, 9-Dihydrolase (EC 3.5.4.16), encoded by A15I_RS14100 or (A15I_RS05010 or WP_001065715.1).

Genes: A15I_RS07085, WP_000004443.1, 1181750.3.997.peg, 1181750.3.1772_22.peg, 1181750.3.3649_21.peg, A15I_RS23000, WP_000814390.1, 1181750.3.2761.peg, A15I_RS16645, A15I_RS0126075, WP_000624375.1, A15I_RS0125335, 1181750.3.2569_12.peg, 1181750.3.4921_12.peg, 1181750.3.2253_11_19.peg, 1181750.3.3372_7.peg, A15I_RS07575, WP_000764731.1, WP_000445212.1, 1181750.3.3492.peg, WP_001028614.1, A15I_RS12520, A15I_RS13300, A15I_RS10455, WP_000192751.1, A15I_RS18105, WP_000555849.1, 1181750.3.5015.peg, WP_000007512.1, A15I_RS03445, A15I_RS22270, A15I_RS14100, A15I_RS05010, WP_001065715.1

Subsystem: Folate metabolism